One subsystem of L_lactis_NZ9000 (DriesClose/Validation-PaRMMoSaHN), a genome-scale metabolic model of an organism or community that the file does not name: 18 reactions and 4 genes.

reaction | equation | compartment | EC | gene rule | PMID
(S)-malate hydro-lyase (fumarate-forming) | L-Malate <-> H2O + Fumarate | cytosol | 4.2.1.2 | - | -
fumarate reductase | Fumarate + Menaquinol 8 -> Succinate + Menaquinone 8 | cytosol | 1.3.5.1 | KDHFCO_02040 | -
Succinate:CoA ligase (ADP-forming) | ATP + CoA + Succinate <-> Phosphate + ADP + Succinyl-CoA | cytosol | 6.2.1.5 | - | -
fumarate reductase complex (i.e. FRD, involved in anaerobic respiration, repressed in aerobic respiration) | Succinate + Ubiquinone-8 -> Fumarate + Ubiquinol-8 | cytosol | 1.3.5.1 | - | -
fumarate reductase | Fumarate + 2-Demethylmenaquinol 8 -> Succinate + 2-Demethylmenaquinone 8 | cytosol | 1.3.5.1 | KDHFCO_02040 | -
Succinic dehydrogenase | Succinate + Ubiquinone-6 -> Fumarate + Ubiquinol-6 | cytosol | 1.3.5.1 | - | -
succinate dehydrogenase (menaquinol 7:0 proton) | Fumarate [cytosol] + mql7 [extracellular space] <-> Succinate [cytosol] + Menaquinone 7 [extracellular space] | several | 1.3.5.1 | KDHFCO_02040 | -
succinate dehydrogenase (methylmenaquinol 7: 0proton) | Fumarate [cytosol] + methymenaquinol 7 [extracellular space] -> Succinate [cytosol] + methylmenaquinone 7 [extracellular space] | several | 1.3.5.1 | KDHFCO_02040 | -
citrate hydroxymutase | Citrate <-> Isocitrate | cytosol | 4.2.1.3, 4.2.1.4 | KDHFCO_03380 | -
isocitrate hydro-lyase (cis-aconitate-forming) | Isocitrate <-> H2O + cis-Aconitate | cytosol | 4.2.1.3, 4.2.1.4 | KDHFCO_03380 | -
citrate hydro-lyase (cis-aconitate-forming) | Citrate <-> H2O + cis-Aconitate | cytosol | 4.2.1.3, 4.2.1.4 | KDHFCO_03380 | -
isocitrate hydro-lyase (cis-aconitate-forming) | D-threo-Isocitric acid <-> H2O + cis-Aconitate | cytosol | 4.2.1.3, 4.2.1.4 | KDHFCO_03380 | -
isocitrate hydro-lyase (cis-aconitate-forming) | D-erythro-Isocitric acid <-> H2O + cis-Aconitate | cytosol | 4.2.1.3, 4.2.1.4 | KDHFCO_03380 | -
Itaconate:CoA ligase (ADP-forming) | H+ + ATP + CoA + Itaconate <-> Phosphate + ADP + Itaconyl-CoA | cytosol | 6.2.1.5 | - | -
pyruvate ferredoxin oxidoreductase | H+ + CO2 + Acetyl-CoA + 2 Reducedferredoxin <-> Pyruvate + CoA + 2 Oxidizedferredoxin | cytosol | 1.2.7.1 | - | -
rxn11735 | ATP + 2-Oxoglutarate + H2CO3 -> Phosphate + H+ + ADP + Oxalosuccinate | cytosol | 6.4.1.7 | KDHFCO_03370 or KDHFCO_09230 | -
citrate hydroxymutase | Citrate <-> D-threo-Isocitric acid | cytosol | 4.2.1.3, 4.2.1.4 | KDHFCO_03380 | -
citrate hydroxymutase | Citrate <-> D-erythro-Isocitric acid | cytosol | 4.2.1.3, 4.2.1.4 | KDHFCO_03380 | -

Genes: KDHFCO_03380, KDHFCO_02040, KDHFCO_03370, KDHFCO_09230

Subsystem: reductive TCA cycle II